Soybean_GSMM (LucianaMartins26/DielModels): cytokinin-O-glucosides biosynthesis
Organism: an organism or community that the file does not name
4 reactions and 34 genes.
The model file names no subsystems; reactions are grouped by the subsystem or pathway that their identifiers have in BiGG, VMH, KEGG or MetaCyc, so a group may be only a fragment of its pathway.

1. UDPglucose:zeatin O-beta-D-glucosyltransferase (RXN-4723_c)
   UDP-α-D-glucose + trans-zeatin => trans-zeatin-O-glucoside + H+ + UDP  (cytosol)
   Genes: GN7V-48733 or GN7V-48588 or GN7V-42383 or GN7V-54055 or GN7V-66525 or GN7V-42518 or GN7V-44039 or GN7V-47620 or GN7V-48496 or GN7V-52065 or GN7V-52212 or GN7V-52391 or GN7V-53275 or GN7V-54050 or GN7V-54931 or GN7V-55345 or GN7V-56762 or GN7V-58261 or GN7V-59689 or GN7V-59913 or GN7V-60056 or GN7V-61190 or GN7V-62455

2. rxn07865 (RXN-4726_c)
   UDP-α-D-glucose + dihydrozeatin => dihydrozeatin-O-glucoside + H+ + UDP  (cytosol)
   Genes: GN7V-66525 or GN7V-44039 or GN7V-47620 or GN7V-48496 or GN7V-52065 or GN7V-52212 or GN7V-52391 or GN7V-53275 or GN7V-54050 or GN7V-54931 or GN7V-55345 or GN7V-56762 or GN7V-58261 or GN7V-59689 or GN7V-59913 or GN7V-61190 or GN7V-62455

3. UDP-glucose:cis-zeatin O-beta-D-glucosyltransferase (RXN-4735_c)
   UDP-α-D-glucose + cis-zeatin => cis-zeatin-O-glucoside + H+ + UDP  (cytosol)
   Genes: GN7V-54479 or GN7V-51856 or GN7V-42470 or GN7V-60327 or GN7V-54332 or GN7V-41994 or GN7V-41988 or GN7V-53648 or GN7V-41172 or GN7V-59590 or GN7V-66525 or GN7V-66767 or GN7V-44039 or GN7V-47620 or GN7V-48496 or GN7V-52065 or GN7V-52212 or GN7V-52391 or GN7V-53275 or GN7V-54050 or GN7V-54931 or GN7V-55345 or GN7V-56762 or GN7V-58261 or GN7V-59689 or GN7V-59913 or GN7V-61190 or GN7V-62455

4. RXN-4737 (RXN-4737_c)
   UDP-α-D-glucose + dihydrozeatin-9-N-glucoside => dihydrozeatin-9-N-glucoside-O-glucoside + H+ + UDP  (cytosol)
   Genes: GN7V-66525 or GN7V-44039 or GN7V-47620 or GN7V-48496 or GN7V-52065 or GN7V-52212 or GN7V-52391 or GN7V-53275 or GN7V-54050 or GN7V-54931 or GN7V-55345 or GN7V-56762 or GN7V-58261 or GN7V-59689 or GN7V-59913 or GN7V-61190 or GN7V-62455

Genes: GN7V-48733, GN7V-48588, GN7V-42383, GN7V-54055, GN7V-66525, GN7V-42518, GN7V-44039, GN7V-47620, GN7V-48496, GN7V-52065, GN7V-52212, GN7V-52391, GN7V-53275, GN7V-54050, GN7V-54931, GN7V-55345, GN7V-56762, GN7V-58261, GN7V-59689, GN7V-59913, GN7V-60056, GN7V-61190, GN7V-62455, GN7V-54479, GN7V-51856, GN7V-42470, GN7V-60327, GN7V-54332, GN7V-41994, GN7V-41988, GN7V-53648, GN7V-41172, GN7V-59590, GN7V-66767